AGORA2 Staphylococcus aureus subsp aureus JKD6159: Urea cycle
Organism: Staphylococcus aureus subsp aureus JKD6159
6 reactions and 6 genes.

1. N-acetylglutamate synthase, EC 2.3.1.1
   Acetyl-CoA + L-glutamate -> N-acetyl-L-glutamate(2-) + CoA + H+  (cytosol)
   Genes: 869816.3.170_19_1.peg or 869816.3.170_19_1.peg
   MetaNetX MNXR30582

2. Acetylornithine deacetylase, reversible, EC 3.5.1.14, 3.5.1.16
   N(2)-acetyl-L-ornithine + H2O <-> Acetate + Ornithine  (cytosol)
   Genes: 869816.3.172_15.peg
   MetaNetX MNXR30607

3. ornithine carbamoyltransferase, EC 2.1.3.3
   Carbamoyl phosphate + Ornithine <-> L-citrulline + H+ + phosphate  (cytosol)
   Genes: 869816.3.1077_21.peg or 869816.3.2668_21.peg
   MetaNetX MNXR51003

4. N-acetyl-g-glutamyl-phosphate reductase, EC 1.2.1.38
   2-acetamido-5-oxopentanoate + NADP+ + phosphate <-> N-acetyl-L-gamma-glutamyl phosphate(3-) + H+ + NADPH  (cytosol)
   Genes: 869816.3.169_5.peg
   MetaNetX MNXR571

5. Arginase, EC 3.5.3.1
   L-arginine + H2O -> Ornithine + Urea  (cytosol)
   Genes: SAA6159_RS11185
   Rhea 20572; KEGG R00551; MetaNetX MNXR95945

6. Spermidine Synthase, EC 2.5.1.16
   S-Adenosylmethioninamine + Putrescine -> 5-Methylthioadenosine + H+ + Spermidine  (cytosol)
   KEGG R01920; MetaNetX MNXR95860

Genes: 869816.3.170_19_1.peg, 869816.3.172_15.peg, 869816.3.169_5.peg, SAA6159_RS11185, 869816.3.1077_21.peg, 869816.3.2668_21.peg